m9-EX_glc__D_e:10.0-EX_o2_e:0.0Context_Model (extrevaro/e-merlin): Exchange and demand reactions
Organism: Escherichia coli str. K-12 substr. MG1655
28 reactions.

Boundary reactions, extracellular space, both ways: CO2; Co2+; D-Glucose; H+; H2O; Potassium; Copper; Magnesium; Manganese; Molybdate; Ammonium; Calcium; Cob(I)alamin; Nickel; Chloride; Phosphate; Zinc; Sulfate; Fe2+; Iron (Fe3+).
Boundary reactions, extracellular space, leaves the system: Glycerol; Glycolate C2H3O3; 5-Methylthio-D-ribose; Acetate; Methanol; Succinate; Ethanol; Formate.